A KEGG organism pathway
Organism: Agrobacterium tumefaciens S33 (Prokaryotes > Bacteria > Alphaproteobacteria > Agrobacterium) (part 3 of 8)
Projected from a reference pathway through KEGG orthologs, so not all of it need apply to this organism.

[Reaction sequence 38]
Step 3: L-2,4-Diaminobutanoate <=> L-Aspartate 4-semialdehyde. L-Glutamate + L-Aspartate 4-semialdehyde <=> 2-Oxoglutarate + L-2,4-Diaminobutanoate (R06977, EC 2.6.1.76). Catalysed by L-2,4-diaminobutyrate transaminase: AWN88_05965.
Step 4: L-Aspartate 4-semialdehyde <=> L-Aspartate. L-Aspartate 4-semialdehyde + NAD+ + H2O <=> L-Aspartate + NADH + H+ (R09805, EC 1.2.1.-). Catalysed by aspartate-semialdehyde dehydrogenase: AWN88_05960.

[Reaction sequence 39]
Step 1: 5-(2-Hydroxyethyl)-4-methylthiazole <=> 4-Methyl-5-(2-phosphooxyethyl)thiazole. ATP + 5-(2-Hydroxyethyl)-4-methylthiazole <=> ADP + 4-Methyl-5-(2-phosphooxyethyl)thiazole (R04448, EC 2.7.1.50). Catalysed by hydroxyethylthiazole kinase: AWN88_03340.
Step 2: New starting compound: 4-Amino-5-hydroxymethyl-2-methylpyrimidine <=> 4-Amino-2-methyl-5-(phosphooxymethyl)pyrimidine. ATP + 4-Amino-5-hydroxymethyl-2-methylpyrimidine <=> ADP + 4-Amino-2-methyl-5-(phosphooxymethyl)pyrimidine (R03471, EC 2.7.1.49). Catalysed by hydroxymethylpyrimidine/phosphomethylpyrimidine kinase: AWN88_03350.
Step 3: 4-Amino-2-methyl-5-(phosphooxymethyl)pyrimidine <=> 4-Amino-5-hydroxymethyl-2-methylpyrimidine diphosphate. ATP + 4-Amino-2-methyl-5-(phosphooxymethyl)pyrimidine <=> ADP + 4-Amino-5-hydroxymethyl-2-methylpyrimidine diphosphate (R04509, EC 2.7.4.7). Catalysed by hydroxymethylpyrimidine/phosphomethylpyrimidine kinase: AWN88_03350.
Step 4: 4-Amino-5-hydroxymethyl-2-methylpyrimidine diphosphate + 4-Methyl-5-(2-phosphooxyethyl)thiazole <=> Thiamin monophosphate. 4-Amino-5-hydroxymethyl-2-methylpyrimidine diphosphate + 4-Methyl-5-(2-phosphooxyethyl)thiazole <=> Diphosphate + Thiamin monophosphate (R03223, EC 2.5.1.3). Catalysed by thiamine-phosphate pyrophosphorylase: AWN88_03345, AWN88_07990.

[Reaction sequence 40]
Step 1: 3-Phospho-D-glycerate <=> 3-Phosphonooxypyruvate. 3-Phospho-D-glycerate + NAD+ <=> 3-Phosphonooxypyruvate + NADH + H+ (R01513, EC 1.1.1.95). Catalysed by D-3-phosphoglycerate dehydrogenase / 2-oxoglutarate reductase: AWN88_06915, AWN88_08215.
Step 2: 3-Phosphonooxypyruvate <=> O-Phospho-L-serine. O-Phospho-L-serine + 2-Oxoglutarate <=> 3-Phosphonooxypyruvate + L-Glutamate (R04173, EC 2.6.1.52). Catalysed by phosphoserine aminotransferase: AWN88_08210.
Step 3: O-Phospho-L-serine <=> L-Serine. O-Phospho-L-serine + H2O <=> L-Serine + Orthophosphate (R00582, EC 3.1.3.3). Catalysed by phosphoserine phosphatase: AWN88_15230.

[Reaction sequence 41]
Step 1: L-Glutamate <=> L-Glutamyl 5-phosphate. ATP + L-Glutamate <=> ADP + L-Glutamyl 5-phosphate (R00239, EC 2.7.2.11). Catalysed by glutamate 5-kinase: AWN88_18760.
Step 2: L-Glutamyl 5-phosphate <=> L-Glutamate 5-semialdehyde. L-Glutamate 5-semialdehyde + Orthophosphate + NADP+ <=> L-Glutamyl 5-phosphate + NADPH + H+ (R03313, EC 1.2.1.41). Catalysed by glutamate-5-semialdehyde dehydrogenase: proA (AWN88_18755).
Step 3: L-Glutamate 5-semialdehyde <=> (S)-1-Pyrroline-5-carboxylate. L-Glutamate 5-semialdehyde <=> (S)-1-Pyrroline-5-carboxylate + H2O (R03314). Non-enzymatic.
Step 4: (S)-1-Pyrroline-5-carboxylate <=> L-Proline. L-Proline + NADP+ <=> (S)-1-Pyrroline-5-carboxylate + NADPH + H+ (R01251, EC 1.5.1.2). Catalysed by pyrroline-5-carboxylate reductase: AWN88_00760, AWN88_05905, AWN88_15980.

[Reaction sequence 42]
Step 1: Propanoyl-CoA <=> (S)-Methylmalonyl-CoA. ATP + Propanoyl-CoA + HCO3- <=> ADP + Orthophosphate + (S)-Methylmalonyl-CoA (R01859, EC 6.4.1.3). Catalysed by propionyl-CoA carboxylase alpha subunit: AWN88_08560; propionyl-CoA carboxylase beta subunit: AWN88_08540; acetyl-CoA/propionyl-CoA/long-chain acyl-CoA carboxylase, biotin carboxylase, biotin carboxyl carrier protein: AWN88_06580.
Step 2: (S)-Methylmalonyl-CoA <=> (R)-Methylmalonyl-CoA. (R)-Methylmalonyl-CoA <=> (S)-Methylmalonyl-CoA (R02765, EC 5.1.99.1). Catalysed by methylmalonyl-CoA/ethylmalonyl-CoA epimerase: AWN88_08570.
Step 3: (R)-Methylmalonyl-CoA <=> Succinyl-CoA (R00833, EC 5.4.99.2). Catalysed by methylmalonyl-CoA mutase: AWN88_08565.

[Reaction sequence 43]
Step 1: alpha-D-Glucose <=> alpha-D-Glucose 6-phosphate. ATP + alpha-D-Glucose <=> ADP + alpha-D-Glucose 6-phosphate (R01786, EC 2.7.1.2). Catalysed by glucokinase: AWN88_20515.
Step 2: alpha-D-Glucose 6-phosphate <=> D-Glucose 1-phosphate. D-Glucose 1-phosphate <=> alpha-D-Glucose 6-phosphate (R00959, EC 5.4.2.2). Catalysed by phosphoglucomutase: AWN88_05475.
Step 3: D-Glucose 1-phosphate <=> UDP-glucose. Reaction R00289 (AWN88_05590, AWN88_07860), as in step 1 of reaction sequence 35.

[Reaction sequence 44]
Step 1: Choline <=> Betaine aldehyde. Choline + Acceptor <=> Betaine aldehyde + Reduced acceptor (R01025, EC 1.1.99.1). Catalysed by choline dehydrogenase: AWN88_23765.
Step 2: Betaine aldehyde <=> Betaine. Betaine aldehyde + NAD+ + H2O <=> Betaine + NADH + 2 H+ (R02565, EC 1.2.1.8). Catalysed by betaine-aldehyde dehydrogenase: AWN88_23760. Alternatively: Betaine aldehyde + NADP+ + H2O <=> Betaine + NADPH + 2 H+ (R02566, EC 1.2.1.8). Catalysed by betaine-aldehyde dehydrogenase: AWN88_23760.

[Reaction sequence 45]
Step 1: Nitrate <=> Nitrite. Nitrite + Acceptor + H2O <=> Nitrate + Reduced acceptor (R00798, EC 1.7.99.-). Catalysed by assimilatory nitrate reductase catalytic subunit: AWN88_06515; nitrate reductase (cytochrome): AWN88_04540; nitrate reductase (cytochrome), electron transfer subunit: AWN88_04535.
Step 2: Nitrite <=> Ammonia. Ammonia + 3 NAD+ + 2 H2O <=> Nitrite + 3 NADH + 3 H+ (R00787, EC 1.7.1.4). Catalysed by nitrite reductase [NAD(P)H] small subunit: AWN88_06520; nitrite reductase [NAD(P)H] large subunit: AWN88_06525. Alternatively: Ammonia + 3 NADP+ + 2 H2O <=> Nitrite + 3 NADPH + 3 H+ (R00789, EC 1.7.1.4). Catalysed by nitrite reductase [NAD(P)H] small subunit: AWN88_06520; nitrite reductase [NAD(P)H] large subunit: AWN88_06525.

[Reaction sequence 46]
Step 1: Phosphatidylethanolamine <=> Phosphatidyl-N-methylethanolamine. S-Adenosyl-L-methionine + Phosphatidylethanolamine <=> S-Adenosyl-L-homocysteine + Phosphatidyl-N-methylethanolamine (R02056, EC 2.1.1.17). Catalysed by phosphatidylethanolamine/phosphatidyl-N-methylethanolamine N-methyltransferase: AWN88_01940, AWN88_21050.
Step 2: Phosphatidyl-N-methylethanolamine <=> Phosphatidyl-N-dimethylethanolamine. S-Adenosyl-L-methionine + Phosphatidyl-N-methylethanolamine <=> S-Adenosyl-L-homocysteine + Phosphatidyl-N-dimethylethanolamine (R03424, EC 2.1.1.71). Catalysed by phosphatidylethanolamine/phosphatidyl-N-methylethanolamine N-methyltransferase: AWN88_01940, AWN88_21050.
Step 3: Phosphatidyl-N-dimethylethanolamine <=> Phosphatidylcholine. S-Adenosyl-L-methionine + Phosphatidyl-N-dimethylethanolamine <=> S-Adenosyl-L-homocysteine + Phosphatidylcholine (R01320, EC 2.1.1.71). Catalysed by phosphatidylethanolamine/phosphatidyl-N-methylethanolamine N-methyltransferase: AWN88_01940, AWN88_21050.

[Reaction sequence 47]
Step 1: Phosphatidate <=> CDP-diacylglycerol. CTP + Phosphatidate <=> Diphosphate + CDP-diacylglycerol (R01799, EC 2.7.7.41). Catalysed by phosphatidate cytidylyltransferase: AWN88_12205.
Step 2: CDP-diacylglycerol <=> Phosphatidylserine. CDP-diacylglycerol + L-Serine <=> CMP + Phosphatidylserine (R01800, EC 2.7.8.8). Catalysed by CDP-diacylglycerol---serine O-phosphatidyltransferase: AWN88_24895.
Step 3: Phosphatidylserine <=> Phosphatidylethanolamine. Phosphatidylserine <=> Phosphatidylethanolamine + CO2 (R02055, EC 4.1.1.65). Catalysed by phosphatidylserine decarboxylase: AWN88_24900.

[Reaction sequence 48]
Step 1: Carbamoyl phosphate + L-Ornithine <=> L-Citrulline. Carbamoyl phosphate + L-Ornithine <=> Orthophosphate + L-Citrulline (R01398, EC 2.1.3.3). Catalysed by ornithine carbamoyltransferase: AWN88_21560, AWN88_21720.
Step 2: L-Citrulline + L-Aspartate <=> N-(L-Arginino)succinate. ATP + L-Citrulline + L-Aspartate <=> AMP + Diphosphate + N-(L-Arginino)succinate (R01954, EC 6.3.4.5). Catalysed by argininosuccinate synthase: AWN88_18215.
Step 3: N-(L-Arginino)succinate <=> L-Arginine + Fumarate. N-(L-Arginino)succinate <=> Fumarate + L-Arginine (R01086, EC 4.3.2.1). Catalysed by argininosuccinate lyase: AWN88_02445, AWN88_08475.

[Reaction sequence 49]
Step 1: UDP-glucose <=> UDP-glucuronate. UDP-glucose + H2O + 2 NAD+ <=> UDP-glucuronate + 2 NADH + 2 H+ (R00286, EC 1.1.1.22). Catalysed by UDPglucose 6-dehydrogenase: AWN88_05115.
Step 2: UDP-glucuronate <=> UDP-D-xylose. UDP-glucuronate <=> UDP-D-xylose + CO2 (R01384, EC 4.1.1.35). Catalysed by UDP-glucuronate decarboxylase: AWN88_03470.
Step 3: UDP-D-xylose <=> UDP-L-arabinose. UDP-L-arabinose <=> UDP-D-xylose (R01473, EC 5.1.3.5). Catalysed by UDP-arabinose 4-epimerase: AWN88_03465.

[Reaction sequence 50]
Step 1: D-Fructose 6-phosphate <=> D-Mannose 6-phosphate. D-Mannose 6-phosphate <=> D-Fructose 6-phosphate (R00772, EC 5.3.1.8). Catalysed by mannose-1-phosphate guanylyltransferase / mannose-6-phosphate isomerase: AWN88_03690.
Step 2: D-Mannose 6-phosphate <=> D-Mannose 1-phosphate (R01818, EC 5.4.2.8). Catalysed by phosphomannomutase: AWN88_16765.
Step 3: D-Mannose 1-phosphate <=> GDP-mannose. GTP + D-Mannose 1-phosphate <=> Diphosphate + GDP-mannose (R00885, EC 2.7.7.13). Catalysed by mannose-1-phosphate guanylyltransferase / mannose-6-phosphate isomerase: AWN88_03690.

[Reaction sequence 51]
Step 1: L-Serine <=> O-Acetyl-L-serine. L-Serine + Acetyl-CoA <=> O-Acetyl-L-serine + CoA (R00586, EC 2.3.1.30). Catalysed by serine O-acetyltransferase: AWN88_12900.
Step 2: O-Acetyl-L-serine + Hydrogen sulfide <=> L-Cysteine. O-Acetyl-L-serine + Hydrogen sulfide <=> L-Cysteine + Acetate (R00897, EC 2.5.1.47). Catalysed by cysteine synthase: AWN88_09660, AWN88_11445, AWN88_21110.

[Reaction sequence 52]
Step 1: L-Arginine <=> L-Ornithine. L-Arginine + H2O <=> L-Ornithine + Urea (R00551, EC 3.5.3.1). Catalysed by arginase: AWN88_05790.
Step 2: L-Ornithine <=> Putrescine. L-Ornithine <=> Putrescine + CO2 (R00670, EC 4.1.1.17). Catalysed by ornithine decarboxylase: AWN88_10500.

[Reaction sequence 53]
Step 1: L-Glutamate <=> gamma-L-Glutamyl-L-cysteine. ATP + L-Glutamate + L-Cysteine <=> ADP + Orthophosphate + gamma-L-Glutamyl-L-cysteine (R00894, EC 6.3.2.2). Catalysed by glutamate---cysteine ligase: AWN88_22910.
Step 2: gamma-L-Glutamyl-L-cysteine <=> Glutathione. ATP + gamma-L-Glutamyl-L-cysteine + Glycine <=> ADP + Orthophosphate + Glutathione (R00497, EC 6.3.2.3). Catalysed by glutathione synthase: AWN88_21100.

[Reaction sequence 54]
Step 1: (S)-Malate <=> Pyruvate + CO2. (S)-Malate + NADP+ <=> Pyruvate + CO2 + NADPH + H+ (R00216, EC 1.1.1.40). Catalysed by malate dehydrogenase (oxaloacetate-decarboxylating)(NADP+): AWN88_03710, AWN88_13235.
Step 2: Pyruvate <=> Phosphoenolpyruvate. ATP + Pyruvate + Orthophosphate <=> AMP + Phosphoenolpyruvate + Diphosphate (R00206, EC 2.7.9.1). Catalysed by pyruvate, orthophosphate dikinase: AWN88_23645.

[Reaction sequence 55]
Step 1: L-Proline <=> (S)-1-Pyrroline-5-carboxylate. L-Proline + Quinone <=> (S)-1-Pyrroline-5-carboxylate + Hydroquinone (R01253, EC 1.5.5.2). Catalysed by RHH-type transcriptional regulator, proline utilization regulon repressor / proline dehydrogenase / delta 1-pyrroline-5-carboxylate dehydrogenase: putA (AWN88_00780), putA (AWN88_05080).
Step 2: (S)-1-Pyrroline-5-carboxylate <=> L-Glutamate 5-semialdehyde. L-Glutamate 5-semialdehyde <=> (S)-1-Pyrroline-5-carboxylate + H2O (R03314). Non-enzymatic.
Step 3: L-Glutamate 5-semialdehyde <=> L-Glutamate. L-Glutamate 5-semialdehyde + NADP+ + H2O <=> L-Glutamate + NADPH + H+ (R13148, EC 1.2.1.88). Catalysed by RHH-type transcriptional regulator, proline utilization regulon repressor / proline dehydrogenase / delta 1-pyrroline-5-carboxylate dehydrogenase: putA.

[Reaction sequence 56 (genes listed for only part of it)]
Step 1: Palmitoyl-CoA <=> trans-Hexadec-2-enoyl-CoA. Palmitoyl-CoA + FAD <=> trans-Hexadec-2-enoyl-CoA + FADH2 (R01279, EC 1.3.8.7). Catalysed by acyl-CoA dehydrogenase: AWN88_00515, AWN88_17750.
Step 2: trans-Hexadec-2-enoyl-CoA <=> (S)-3-Hydroxyhexadecanoyl-CoA. (S)-3-Hydroxyhexadecanoyl-CoA <=> trans-Hexadec-2-enoyl-CoA + H2O (R04738, EC 4.2.1.17). Catalysed by enoyl-CoA hydratase: AWN88_21160; 3-hydroxyacyl-CoA dehydrogenase / enoyl-CoA hydratase / 3-hydroxybutyryl-CoA epimerase: AWN88_21880.
Step 3: (S)-3-Hydroxyhexadecanoyl-CoA <=> 3-Oxopalmitoyl-CoA. (S)-3-Hydroxyhexadecanoyl-CoA + NAD+ <=> 3-Oxopalmitoyl-CoA + NADH + H+ (R04737, EC 1.1.1.35). Catalysed by 3-hydroxyacyl-CoA dehydrogenase / enoyl-CoA hydratase / 3-hydroxybutyryl-CoA epimerase: AWN88_21880.
Step 4: 3-Oxopalmitoyl-CoA <=> Tetradecanoyl-CoA + Acetyl-CoA. Reaction R03991. No gene is listed for this step.
Step 5: Tetradecanoyl-CoA <=> trans-Tetradec-2-enoyl-CoA. Tetradecanoyl-CoA + FAD <=> trans-Tetradec-2-enoyl-CoA + FADH2 (R03990, EC 1.3.8.7). Catalysed by acyl-CoA dehydrogenase: AWN88_00515, AWN88_17750.
Step 6: trans-Tetradec-2-enoyl-CoA <=> (S)-3-Hydroxytetradecanoyl-CoA. (S)-3-Hydroxytetradecanoyl-CoA <=> trans-Tetradec-2-enoyl-CoA + H2O (R04740, EC 4.2.1.17). Catalysed by enoyl-CoA hydratase: AWN88_21160; 3-hydroxyacyl-CoA dehydrogenase / enoyl-CoA hydratase / 3-hydroxybutyryl-CoA epimerase: AWN88_21880.
Step 7: (S)-3-Hydroxytetradecanoyl-CoA <=> 3-Oxotetradecanoyl-CoA. (S)-3-Hydroxytetradecanoyl-CoA + NAD+ <=> 3-Oxotetradecanoyl-CoA + NADH (R04739, EC 1.1.1.35). Catalysed by 3-hydroxyacyl-CoA dehydrogenase / enoyl-CoA hydratase / 3-hydroxybutyryl-CoA epimerase: AWN88_21880.
Step 8: 3-Oxotetradecanoyl-CoA <=> Lauroyl-CoA + Acetyl-CoA. Reaction R03858. No gene is listed for this step.
Step 9: Lauroyl-CoA <=> 2-trans-Dodecenoyl-CoA. Lauroyl-CoA + FAD <=> 2-trans-Dodecenoyl-CoA + FADH2 (R03857, EC 1.3.8.7). Catalysed by acyl-CoA dehydrogenase: AWN88_00515, AWN88_17750.
Step 10: 2-trans-Dodecenoyl-CoA <=> (S)-3-Hydroxydodecanoyl-CoA. (S)-3-Hydroxydodecanoyl-CoA <=> 2-trans-Dodecenoyl-CoA + H2O (R04170, EC 4.2.1.17). Catalysed by enoyl-CoA hydratase: AWN88_21160; 3-hydroxyacyl-CoA dehydrogenase / enoyl-CoA hydratase / 3-hydroxybutyryl-CoA epimerase: AWN88_21880.
Step 11: (S)-3-Hydroxydodecanoyl-CoA <=> 3-Oxododecanoyl-CoA. (S)-3-Hydroxydodecanoyl-CoA + NAD+ <=> 3-Oxododecanoyl-CoA + NADH + H+ (R04741, EC 1.1.1.35). Catalysed by 3-hydroxyacyl-CoA dehydrogenase / enoyl-CoA hydratase / 3-hydroxybutyryl-CoA epimerase: AWN88_21880.
Step 12: 3-Oxododecanoyl-CoA <=> Decanoyl-CoA + Acetyl-CoA. Reaction R04742. No gene is listed for this step.
Step 13: Decanoyl-CoA <=> trans-Dec-2-enoyl-CoA. Decanoyl-CoA + FAD <=> trans-Dec-2-enoyl-CoA + FADH2 (R04754, EC 1.3.8.7). Catalysed by acyl-CoA dehydrogenase: AWN88_00515, AWN88_17750.
Step 14: trans-Dec-2-enoyl-CoA <=> (S)-Hydroxydecanoyl-CoA. (S)-Hydroxydecanoyl-CoA <=> trans-Dec-2-enoyl-CoA + H2O (R04744, EC 4.2.1.17). Catalysed by enoyl-CoA hydratase: AWN88_21160; 3-hydroxyacyl-CoA dehydrogenase / enoyl-CoA hydratase / 3-hydroxybutyryl-CoA epimerase: AWN88_21880.
Step 15: (S)-Hydroxydecanoyl-CoA <=> 3-Oxodecanoyl-CoA. Reaction R04743. No gene is listed for this step.
Step 16: 3-Oxodecanoyl-CoA <=> Octanoyl-CoA + Acetyl-CoA. Reaction R03778. No gene is listed for this step.
Step 17: Octanoyl-CoA <=> trans-Oct-2-enoyl-CoA. Octanoyl-CoA + FAD <=> trans-Oct-2-enoyl-CoA + FADH2 (R03777, EC 1.3.8.7). Catalysed by acyl-CoA dehydrogenase: AWN88_00515, AWN88_17750.
Step 18: trans-Oct-2-enoyl-CoA <=> (S)-3-Hydroxyoctanoyl-CoA. (S)-3-Hydroxyoctanoyl-CoA <=> trans-Oct-2-enoyl-CoA + H2O (R04746, EC 4.2.1.17). Catalysed by enoyl-CoA hydratase: AWN88_21160; 3-hydroxyacyl-CoA dehydrogenase / enoyl-CoA hydratase / 3-hydroxybutyryl-CoA epimerase: AWN88_21880.
Step 19: (S)-3-Hydroxyoctanoyl-CoA <=> 3-Oxooctanoyl-CoA. (S)-3-Hydroxyoctanoyl-CoA + NAD+ <=> 3-Oxooctanoyl-CoA + NADH + H+ (R04745, EC 1.1.1.35). Catalysed by 3-hydroxyacyl-CoA dehydrogenase / enoyl-CoA hydratase / 3-hydroxybutyryl-CoA epimerase: AWN88_21880.
Step 20: 3-Oxooctanoyl-CoA <=> Hexanoyl-CoA + Acetyl-CoA. Reaction R04747. No gene is listed for this step.
Step 21: Hexanoyl-CoA <=> trans-Hex-2-enoyl-CoA. Hexanoyl-CoA + FAD <=> trans-Hex-2-enoyl-CoA + FADH2 (R04751, EC 1.3.8.1, 1.3.8.7). Catalysed by butyryl-CoA dehydrogenase: AWN88_09010; acyl-CoA dehydrogenase: AWN88_00515, AWN88_17750.
Step 22: trans-Hex-2-enoyl-CoA <=> (S)-Hydroxyhexanoyl-CoA. (S)-Hydroxyhexanoyl-CoA <=> trans-Hex-2-enoyl-CoA + H2O (R04749, EC 4.2.1.17). Catalysed by enoyl-CoA hydratase: AWN88_21160; 3-hydroxyacyl-CoA dehydrogenase / enoyl-CoA hydratase / 3-hydroxybutyryl-CoA epimerase: AWN88_21880.
Step 23: (S)-Hydroxyhexanoyl-CoA <=> 3-Oxohexanoyl-CoA. (S)-Hydroxyhexanoyl-CoA + NAD+ <=> 3-Oxohexanoyl-CoA + NADH + H+ (R04748, EC 1.1.1.35). Catalysed by 3-hydroxyacyl-CoA dehydrogenase / enoyl-CoA hydratase / 3-hydroxybutyryl-CoA epimerase: AWN88_21880.
Step 24: 3-Oxohexanoyl-CoA <=> Butanoyl-CoA + Acetyl-CoA. Acetyl-CoA + Butanoyl-CoA <=> CoA + 3-Oxohexanoyl-CoA (R01177, EC 2.3.1.9). Catalysed by acetyl-CoA C-acetyltransferase: AWN88_17545, AWN88_18700, AWN88_21875.
Step 25: Butanoyl-CoA <=> Crotonoyl-CoA. Butanoyl-CoA + FAD <=> FADH2 + Crotonoyl-CoA (R01175, EC 1.3.8.1, 1.3.8.7). Catalysed by butyryl-CoA dehydrogenase: AWN88_09010; acyl-CoA dehydrogenase: AWN88_00515, AWN88_17750.
Step 26: Crotonoyl-CoA <=> (S)-3-Hydroxybutanoyl-CoA. (S)-3-Hydroxybutanoyl-CoA <=> Crotonoyl-CoA + H2O (R03026, EC 4.2.1.17). Catalysed by enoyl-CoA hydratase: AWN88_21160; 3-hydroxyacyl-CoA dehydrogenase / enoyl-CoA hydratase / 3-hydroxybutyryl-CoA epimerase: AWN88_21880.
Step 27: (S)-3-Hydroxybutanoyl-CoA <=> Acetoacetyl-CoA. (S)-3-Hydroxybutanoyl-CoA + NAD+ <=> Acetoacetyl-CoA + NADH + H+ (R01975, EC 1.1.1.35). Catalysed by 3-hydroxyacyl-CoA dehydrogenase / enoyl-CoA hydratase / 3-hydroxybutyryl-CoA epimerase: AWN88_21880.
Step 28: Acetoacetyl-CoA <=> Acetyl-CoA. 2 Acetyl-CoA <=> CoA + Acetoacetyl-CoA (R00238, EC 2.3.1.9). Catalysed by acetyl-CoA C-acetyltransferase: AWN88_17545, AWN88_18700, AWN88_21875.

[Reaction sequence 57 (genes listed for only part of it)]
Step 1: Uroporphyrinogen III <=> Precorrin 2. 2 S-Adenosyl-L-methionine + Uroporphyrinogen III <=> 2 S-Adenosyl-L-homocysteine + Precorrin 2 (R03194, EC 2.1.1.107). Catalysed by uroporphyrin-III C-methyltransferase / precorrin-2 dehydrogenase / sirohydrochlorin ferrochelatase: AWN88_06510, AWN88_12745; uroporphyrin-III C-methyltransferase: AWN88_18830.
Step 2: Precorrin 2 <=> Sirohydrochlorin. Precorrin 2 + NAD+ <=> Sirohydrochlorin + NADH + H+ (R03947, EC 1.3.1.76). Catalysed by uroporphyrin-III C-methyltransferase / precorrin-2 dehydrogenase / sirohydrochlorin ferrochelatase: AWN88_06510, AWN88_12745.
Step 3: Sirohydrochlorin <=> Cobalt-sirohydrochlorin. Reaction R05807. No gene is listed for this step.
Step 4: Cobalt-sirohydrochlorin <=> Cobalt-factor III. Cobalt-sirohydrochlorin + S-Adenosyl-L-methionine <=> Cobalt-factor III + S-Adenosyl-L-homocysteine (R05808, EC 2.1.1.151). Catalysed by precorrin-2/cobalt-factor-2 C20-methyltransferase: AWN88_18865.
Step 5: Cobalt-factor III <=> Cobalt-precorrin 4. S-Adenosyl-L-methionine + Cobalt-factor III + Reduced acceptor <=> S-Adenosyl-L-homocysteine + Cobalt-precorrin 4 + Acceptor (R11580, EC 2.1.1.272). Catalysed by precorrin-3B C17-methyltransferase / cobalt-factor III methyltransferase: AWN88_18860.
Step 6: Cobalt-precorrin 4 <=> Cobalt-precorrin 5A. Cobalt-precorrin 4 + S-Adenosyl-L-methionine <=> Cobalt-precorrin 5A + S-Adenosyl-L-homocysteine (R05810, EC 2.1.1.271). Catalysed by precorrin-4/cobalt-precorrin-4 C11-methyltransferase: AWN88_18840.
Step 7: Cobalt-precorrin 5A <=> Cobalt-precorrin 5B. Cobalt-precorrin 5A + H2O <=> Cobalt-precorrin 5B + Acetaldehyde (R07772, EC 3.7.1.12). Catalysed by cobalt-precorrin 5A hydrolase: AWN88_18845.
Step 8: Cobalt-precorrin 5B <=> Cobalt-precorrin 6. Cobalt-precorrin 5B + S-Adenosyl-L-methionine <=> Cobalt-precorrin 6 + S-Adenosyl-L-homocysteine (R07773, EC 2.1.1.195). Catalysed by cobalt-precorrin-5B (C1)-methyltransferase: AWN88_18835.
Step 9: Cobalt-precorrin 6 <=> Cobalt-dihydro-precorrin 6. Cobalt-precorrin 6 + NADH + H+ <=> Cobalt-dihydro-precorrin 6 + NAD+ (R05812, EC 1.3.1.106). Catalysed by precorrin-6A/cobalt-precorrin-6A reductase: AWN88_18855.
Step 10: Cobalt-dihydro-precorrin 6 <=> Cobalt-precorrin 7. Cobalt-dihydro-precorrin 6 + S-Adenosyl-L-methionine <=> Cobalt-precorrin 7 + S-Adenosyl-L-homocysteine + CO2 (R07774, EC 2.1.1.196). Catalysed by precorrin-6B C5,15-methyltransferase / cobalt-precorrin-6B C5,C15-methyltransferase: AWN88_18850.
Step 11: Cobalt-precorrin 7 <=> Cobalt-precorrin 8. Cobalt-precorrin 7 + S-Adenosyl-L-methionine <=> Cobalt-precorrin 8 + S-Adenosyl-L-homocysteine (R07775, EC 2.1.1.289). Catalysed by precorrin-6B C5,15-methyltransferase / cobalt-precorrin-6B C5,C15-methyltransferase: AWN88_18850.
Step 12: Cobalt-precorrin 8 <=> Cobyrinate (R05814, EC 5.4.99.60). Catalysed by precorrin-8X/cobalt-precorrin-8 methylmutase: cobH (AWN88_18870).
Step 13: Cobyrinate <=> Cob(II)yrinate a,c diamide. Cobyrinate + 2 L-Glutamine + 2 ATP + 2 H2O <=> Cob(II)yrinate a,c diamide + 2 L-Glutamate + 2 ADP + 2 Orthophosphate (R05815, EC 6.3.5.11). Catalysed by cobyrinic acid a,c-diamide synthase: AWN88_18825.

[Reaction sequence 58 (genes listed for only part of it)]
Step 1: GTP <=> Formamidopyrimidine nucleoside triphosphate. Reaction R00428 (AWN88_13685), as in step 1 of reaction sequence 9.
Step 2: Formamidopyrimidine nucleoside triphosphate <=> 2,5-Diaminopyrimidine nucleoside triphosphate. Reaction R05046 (AWN88_13685), as in step 2 of reaction sequence 9.
Step 3: 2,5-Diaminopyrimidine nucleoside triphosphate <=> 2,5-Diamino-6-(5'-triphosphoryl-3',4'-trihydroxy-2'-oxopentyl)-amino-4-oxopyrimidine. Reaction R05048 (AWN88_13685), as in step 3 of reaction sequence 9.
Step 4: 2,5-Diamino-6-(5'-triphosphoryl-3',4'-trihydroxy-2'-oxopentyl)-amino-4-oxopyrimidine <=> 7,8-Dihydroneopterin 3'-triphosphate. Reaction R04639 (AWN88_13685), as in step 4 of reaction sequence 9.
Step 5: 7,8-Dihydroneopterin 3'-triphosphate <=> Dihydroneopterin phosphate. Reaction R04638. No gene is listed for this step.
Step 6: Dihydroneopterin phosphate <=> 7,8-Dihydroneopterin. Reaction R04621. No gene is listed for this step.
Step 7: 7,8-Dihydroneopterin <=> 6-(Hydroxymethyl)-7,8-dihydropterin. 7,8-Dihydroneopterin <=> Glycolaldehyde + 6-(Hydroxymethyl)-7,8-dihydropterin (R03504, EC 4.1.2.25). Catalysed by 7,8-dihydroneopterin aldolase/epimerase/oxygenase: AWN88_12075.
Step 8: 6-(Hydroxymethyl)-7,8-dihydropterin <=> 6-Hydroxymethyl-7,8-dihydropterin diphosphate. ATP + 6-(Hydroxymethyl)-7,8-dihydropterin <=> AMP + 6-Hydroxymethyl-7,8-dihydropterin diphosphate (R03503, EC 2.7.6.3). Catalysed by 2-amino-4-hydroxy-6-hydroxymethyldihydropteridine diphosphokinase: AWN88_12080.
Step 9: From the product of step 7: 6-(Hydroxymethyl)-7,8-dihydropterin <=> Dihydropteroate. 6-(Hydroxymethyl)-7,8-dihydropterin + 4-Aminobenzoate <=> Dihydropteroate + H2O (R03066, EC 2.5.1.15). Catalysed by dihydropteroate synthase: AWN88_12070.
Step 10: From the product of step 8: 6-Hydroxymethyl-7,8-dihydropterin diphosphate <=> Dihydropteroate. 6-Hydroxymethyl-7,8-dihydropterin diphosphate + 4-Aminobenzoate <=> Diphosphate + Dihydropteroate (R03067, EC 2.5.1.15). Catalysed by dihydropteroate synthase: AWN88_12070.
Step 11: Dihydropteroate <=> Dihydrofolate. ATP + Dihydropteroate + L-Glutamate <=> ADP + Orthophosphate + Dihydrofolate (R02237, EC 6.3.2.12, 6.3.2.17). Catalysed by dihydrofolate synthase / folylpolyglutamate synthase: AWN88_19135.
Step 12: Dihydrofolate <=> Tetrahydrofolate. Tetrahydrofolate + NAD+ <=> Dihydrofolate + NADH + H+ (R00936, EC 1.5.1.3). Catalysed by dihydrofolate reductase: AWN88_15260. Alternatively: Tetrahydrofolate + NADP+ <=> Dihydrofolate + NADPH + H+ (R00939, EC 1.5.1.3). Catalysed by dihydrofolate reductase: AWN88_15260.

[Reaction sequence 59 (genes listed for only part of it)]
Step 1: CO2 + D-Ribulose 1,5-bisphosphate <=> 3-Phospho-D-glycerate. Reaction R00024. No gene is listed for this step.
Step 2: 3-Phospho-D-glycerate <=> 3-Phospho-D-glyceroyl phosphate. Reaction R01512 (pgk), as in step 3 of reaction sequence 15.
Step 3: 3-Phospho-D-glyceroyl phosphate <=> D-Glyceraldehyde 3-phosphate. Reaction R01061 (gapA), as in step 2 of reaction sequence 15.
Step 4: D-Glyceraldehyde 3-phosphate <=> Glycerone phosphate. Reaction R01015 (AWN88_13115), as in step 1 of reaction sequence 15.
Step 5: D-Glyceraldehyde 3-phosphate + Glycerone phosphate <=> D-Fructose 1,6-bisphosphate. D-Fructose 1,6-bisphosphate <=> Glycerone phosphate + D-Glyceraldehyde 3-phosphate (R01068, EC 4.1.2.13). Catalysed by fructose-bisphosphate aldolase, class I: AWN88_08045.
Step 6: D-Fructose 1,6-bisphosphate <=> D-Fructose 6-phosphate. Reaction R00762. No gene is listed for this step.
Step 7: D-Fructose 6-phosphate + D-Glyceraldehyde 3-phosphate <=> D-Erythrose 4-phosphate + D-Xylulose 5-phosphate. Reaction R01067 (AWN88_02790, AWN88_02795, AWN88_08065), as in step 8 of reaction sequence 3.
Step 8: D-Erythrose 4-phosphate + Glycerone phosphate <=> Sedoheptulose 1,7-bisphosphate. Sedoheptulose 1,7-bisphosphate <=> Glycerone phosphate + D-Erythrose 4-phosphate (R01829, EC 4.1.2.13). Catalysed by fructose-bisphosphate aldolase, class I: AWN88_08045.
Step 9: From the product of step 7: D-Erythrose 4-phosphate + D-Fructose 6-phosphate <=> Sedoheptulose 7-phosphate + D-Glyceraldehyde 3-phosphate. Reaction R08575 (AWN88_09990), as in step 7 of reaction sequence 3.
Step 10: From the product of step 8: Sedoheptulose 1,7-bisphosphate <=> Sedoheptulose 7-phosphate. Reaction R01845. No gene is listed for this step.
Step 11: Sedoheptulose 7-phosphate + D-Glyceraldehyde 3-phosphate <=> D-Ribose 5-phosphate + D-Xylulose 5-phosphate. Reaction R01641 (AWN88_02790, AWN88_02795, AWN88_08065), as in step 6 of reaction sequence 3.
Step 12: D-Ribose 5-phosphate <=> D-Ribulose 5-phosphate. Reaction R01056 (AWN88_13085), as in step 5 of reaction sequence 3.
Step 13: From the product of step 11: D-Xylulose 5-phosphate <=> D-Ribulose 5-phosphate. Reaction R01529 (AWN88_14420), as in step 4 of reaction sequence 3.
Step 14: D-Ribulose 5-phosphate <=> D-Ribulose 1,5-bisphosphate. Reaction R01523. No gene is listed for this step.

[Reaction sequence 60 (genes listed for only part of it)]
Step 1: Uroporphyrinogen III <=> Precorrin 2. Reaction R03194 (AWN88_06510, AWN88_12745, AWN88_18830), as in step 1 of reaction sequence 57.
Step 2: Precorrin 2 <=> Precorrin 3A. S-Adenosyl-L-methionine + Precorrin 2 <=> S-Adenosyl-L-homocysteine + Precorrin 3A + H+ (R03948, EC 2.1.1.130). Catalysed by precorrin-2/cobalt-factor-2 C20-methyltransferase: AWN88_18865.
Step 3: Precorrin 3A <=> Precorrin 3B. Precorrin 3A + Oxygen + NADH + H+ <=> Precorrin 3B + NAD+ + H2O (R05217, EC 1.14.13.83). Catalysed by precorrin-3B synthase: AWN88_18875.
Step 4: Precorrin 3B <=> Precorrin 4. S-Adenosyl-L-methionine + Precorrin 3B <=> S-Adenosyl-L-homocysteine + Precorrin 4 (R05180, EC 2.1.1.131). Catalysed by precorrin-3B C17-methyltransferase / cobalt-factor III methyltransferase: AWN88_18860.
Step 5: Precorrin 4 <=> Precorrin 5. S-Adenosyl-L-methionine + Precorrin 4 <=> S-Adenosyl-L-homocysteine + Precorrin 5 (R05181, EC 2.1.1.133). Catalysed by precorrin-4/cobalt-precorrin-4 C11-methyltransferase: AWN88_18840.
Step 6: Precorrin 5 <=> Precorrin 6X. Reaction R05219. No gene is listed for this step.
Step 7: Precorrin 6X <=> Precorrin 6Y. Precorrin 6Y + NADP+ <=> Precorrin 6X + NADPH + H+ (R05150, EC 1.3.1.54). Catalysed by precorrin-6A/cobalt-precorrin-6A reductase: AWN88_18855.
Step 8: Precorrin 6Y <=> Precorrin 8X. 2 S-Adenosyl-L-methionine + Precorrin 6Y <=> 2 S-Adenosyl-L-homocysteine + Precorrin 8X + CO2 (R05149, EC 2.1.1.132). Catalysed by precorrin-6B C5,15-methyltransferase / cobalt-precorrin-6B C5,C15-methyltransferase: AWN88_18850.
Step 9: Precorrin 8X <=> Hydrogenobyrinate (R05177, EC 5.4.99.61). Catalysed by precorrin-8X/cobalt-precorrin-8 methylmutase: cobH.
Step 10: Hydrogenobyrinate <=> Hydrogenobyrinate a,c diamide. Hydrogenobyrinate + 2 L-Glutamine + 2 ATP + 2 H2O <=> Hydrogenobyrinate a,c diamide + 2 Orthophosphate + 2 L-Glutamate + 2 ADP (R05224, EC 6.3.5.9). Catalysed by cobyrinic acid a,c-diamide synthase: AWN88_18825.
Step 11: Hydrogenobyrinate a,c diamide <=> Cob(II)yrinate a,c diamide. Hydrogenobyrinate a,c diamide + Cobalt ion + ATP + H2O <=> Cob(II)yrinate a,c diamide + Orthophosphate + ADP + H+ (R05227, EC 6.6.1.2). Catalysed by cobaltochelatase CobN: AWN88_18880; cobaltochelatase CobS: AWN88_08355; cobaltochelatase CobT: AWN88_08360.

[Reaction sequence 61 (genes listed for only part of it)]
Step 1: UDP-N-acetyl-alpha-D-glucosamine <=> UDP-3-O-(3-hydroxytetradecanoyl)-N-acetylglucosamine. (3R)-3-Hydroxytetradecanoyl-[acyl-carrier protein] + UDP-N-acetyl-alpha-D-glucosamine <=> Acyl-carrier protein + UDP-3-O-(3-hydroxytetradecanoyl)-N-acetylglucosamine (R04567, EC 2.3.1.129). Catalysed by UDP-N-acetylglucosamine acyltransferase: AWN88_12230.
Step 2: UDP-3-O-(3-hydroxytetradecanoyl)-N-acetylglucosamine <=> UDP-3-O-(3-hydroxytetradecanoyl)-D-glucosamine. UDP-3-O-(3-hydroxytetradecanoyl)-N-acetylglucosamine + H2O <=> UDP-3-O-(3-hydroxytetradecanoyl)-D-glucosamine + Acetate (R04587, EC 3.5.1.108). Catalysed by UDP-3-O-[3-hydroxymyristoyl] N-acetylglucosamine deacetylase: AWN88_15430.
Step 3: UDP-3-O-(3-hydroxytetradecanoyl)-D-glucosamine <=> UDP-2,3-bis(3-hydroxytetradecanoyl)glucosamine. UDP-3-O-(3-hydroxytetradecanoyl)-D-glucosamine + (3R)-3-Hydroxytetradecanoyl-[acyl-carrier protein] <=> UDP-2,3-bis(3-hydroxytetradecanoyl)glucosamine + Acyl-carrier protein (R04550, EC 2.3.1.191). Catalysed by UDP-3-O-[3-hydroxymyristoyl] glucosamine N-acyltransferase: AWN88_12220.
Step 4: UDP-2,3-bis(3-hydroxytetradecanoyl)glucosamine <=> Lipid X. UDP-2,3-bis(3-hydroxytetradecanoyl)glucosamine + H2O <=> UMP + Lipid X (R04549, EC 3.6.1.54). Catalysed by UDP-2,3-diacylglucosamine hydrolase: AWN88_12235.
Step 5: UDP-2,3-bis(3-hydroxytetradecanoyl)glucosamine + Lipid X <=> Lipid A disaccharide. UDP-2,3-bis(3-hydroxytetradecanoyl)glucosamine + Lipid X <=> UDP + Lipid A disaccharide (R04606, EC 2.4.1.182). Catalysed by lipid-A-disaccharide synthase: AWN88_12240.
Step 6: Lipid A disaccharide <=> 2,3,2'3'-Tetrakis(3-hydroxytetradecanoyl)-D-glucosaminyl-1,6-beta-D-glucosamine 1,4'-bisphosphate. ATP + Lipid A disaccharide <=> ADP + 2,3,2'3'-Tetrakis(3-hydroxytetradecanoyl)-D-glucosaminyl-1,6-beta-D-glucosamine 1,4'-bisphosphate (R04657, EC 2.7.1.130). Catalysed by tetraacyldisaccharide 4'-kinase: AWN88_23135.
Step 7: 2,3,2'3'-Tetrakis(3-hydroxytetradecanoyl)-D-glucosaminyl-1,6-beta-D-glucosamine 1,4'-bisphosphate <=> 3-Deoxy-D-manno-octulosonyl-lipid IV(A). 2,3,2'3'-Tetrakis(3-hydroxytetradecanoyl)-D-glucosaminyl-1,6-beta-D-glucosamine 1,4'-bisphosphate + CMP-3-deoxy-D-manno-octulosonate <=> 3-Deoxy-D-manno-octulosonyl-lipid IV(A) + CMP (R04658, EC 2.4.99.12). Catalysed by 3-deoxy-D-manno-octulosonic-acid transferase: AWN88_23125.
Step 8: 3-Deoxy-D-manno-octulosonyl-lipid IV(A) <=> KDO2-lipid IVA. 3-Deoxy-D-manno-octulosonyl-lipid IV(A) + CMP-3-deoxy-D-manno-octulosonate <=> KDO2-lipid IVA + CMP (R05074, EC 2.4.99.13). Catalysed by 3-deoxy-D-manno-octulosonic-acid transferase: AWN88_23125.
Step 9: KDO2-lipid IVA <=> Lauroyl-KDO2-lipid IV(A). Dodecanoyl-[acyl-carrier protein] + KDO2-lipid IVA <=> Lauroyl-KDO2-lipid IV(A) + Acyl-carrier protein (R05146, EC 2.3.1.241). Catalysed by Kdo2-lipid IVA lauroyltransferase/acyltransferase: AWN88_12990.
Step 10: Lauroyl-KDO2-lipid IV(A) <=> KDO2-lipid A. Reaction R05075. No gene is listed for this step.

[Reaction sequence 62 (genes listed for only part of it)]
Step 1: L-Aspartate <=> 4-Phospho-L-aspartate. Reaction R00480 (AWN88_05010), as in step 1 of reaction sequence 7.
Step 2: 4-Phospho-L-aspartate <=> L-Aspartate 4-semialdehyde. Reaction R02291 (AWN88_17330), as in step 2 of reaction sequence 7.
Step 3: L-Aspartate 4-semialdehyde <=> L-Homoserine. Reaction R01773 (AWN88_12965), as in step 3 of reaction sequence 16. Alternatively: Reaction R01775 (AWN88_12965), as in step 3 of reaction sequence 16.
Step 4: L-Homoserine <=> O-Succinyl-L-homoserine. Succinyl-CoA + L-Homoserine <=> CoA + O-Succinyl-L-homoserine (R01777, EC 2.3.1.46). Catalysed by homoserine O-succinyltransferase/O-acetyltransferase: AWN88_18460.
Step 5: O-Succinyl-L-homoserine <=> L-Cystathionine. Reaction R03260. No gene is listed for this step.
Step 6: From the product of step 3: L-Homoserine <=> O-Phospho-L-homoserine. Reaction R01771 (AWN88_23515), as in step 4 of reaction sequence 16.
Step 7: O-Phospho-L-homoserine <=> L-Cystathionine. Reaction R13363. No gene is listed for this step.
Step 8: L-Cystathionine <=> L-Homocysteine. L-Cystathionine + H2O <=> L-Homocysteine + Ammonia + Pyruvate (R01286, EC 4.4.1.13). Catalysed by cysteine-S-conjugate beta-lyase: AWN88_12920.

The pathway described above: Metabolic pathways - Agrobacterium tumefaciens S33
KEGG pathway ata01100
